Cardiolipin Biosynthesis CL(22:6(4Z,7Z,10Z,13Z,16Z,19Z)/16:0/18:4(6Z,9Z,12Z,15Z)/16:0) (SMP0683893)

Organism: Rattus norvegicus
Category: Metabolite Pathway / Metabolic
Propagated by homology from S

Description
Cardiolipin (CL) is an important component of the inner mitochondrial membrane where it constitutes about 20% of the total lipid composition. It is essential for the optimal function of numerous enzymes that are involved in mitochondrial energy metabolism (Wikipedia). Cardiolipin biosynthesis occurs mainly in the mitochondria, but there also exists an alternative synthesis route for CDP-diacylglycerol that takes place in the endoplasmic reticulum. This second route may supplement this pathway. All membrane-localized enzymes are coloured dark green in the image. First, dihydroxyacetone phosphate (or glycerone phosphate) from glycolysis is used by the cytosolic enzyme glycerol-3-phosphate dehydrogenase [NAD(+)] to synthesize sn-glycerol 3-phosphate. Second, the mitochondrial outer membrane enzyme glycerol-3-phosphate acyltransferase esterifies an acyl-group to the sn-1 position of sn-glycerol 3-phosphate to form 1-acyl-sn-glycerol 3-phosphate (lysophosphatidic acid or LPA). Third, the enzyme 1-acyl-sn-glycerol-3-phosphate acyltransferase converts LPA into phosphatidic acid (PA or 1,2-diacyl-sn-glycerol 3-phosphate) by esterifying an acyl-group to the sn-2 position of the glycerol backbone. PA is then transferred to the inner mitochondrial membrane to continue cardiolipin synthesis. Fourth, magnesium-dependent phosphatidate cytidylyltransferase catalyzes the conversion of PA into CDP-diacylglycerol. Fifth, CDP-diacylglycerol--glycerol-3-phosphate 3-phosphatidyltransferase synthesizes phosphatidylglycerophosphate (PGP). Sixth, phosphatidylglycerophosphatase and protein-tyrosine phosphatase dephosphorylates PGP to form phosphatidylglycerol (PG). Last, cardiolipin synthase catalyzes the synthesis of cardiolipin by transferring a phosphatidyl group from a second CDP-diacylglycerol to PG. It requires a divalent metal cation cofactor.

References
PMID 15057822, PMID 22673903, PMID 15489334, PMID 15632090